One subsystem of AGORA2 Bacillus atrophaeus BACI051 N, a genome-scale metabolic model of Bacillus atrophaeus BACI051 N, version 2.01: 4 reactions and 15 genes.

reaction | equation | compartment | EC | gene rule | PMID
7alpha,12alpha-dihydroxy-3-oxochol-4-enoate hydro-lyase | 7alpha,12alpha-Dihydroxy-3-oxochol-4-enoate <-> H2O + 12alpha-Hydroxy-3-oxochola-4,6-dienoate | cytosol | - | WP_013390661.1 | -
Glycodeoxycholate hydrolysis by bile salt hydrolase (EC 3.5.1.24) | Glycodeoxycholic Acid + H2O -> deoxycholic acid + Glycine + H+ | extracellular space | - | WP_003327472.1 or WP_003328809.1 or WP_013390669.1 or WP_003326015.1 or BAC51N_RS15400 or BAC51N_RS17265 or BAC51N_RS09035 or WP_003325488.1 or BAC51N_RS10765 or WP_003327425.1 or WP_003325300.1 or BAC51N_RS04210 | -
rxn03289 | 3alpha,7alpha,12alpha,24-Tetrahydroxy-5beta-cholestanoyl-CoA + NAD+ <-> 3alpha,7alpha,12alpha-trihydroxy-24-oxo-5beta-cholestan-26-oyl-CoA(4-) + H+ + NADH | cytosol | - | WP_003327006.1 or BAC51N_RS07615 | -
Taurodeoxycholate hydrolysis by bile salt hydrolase (EC 3.5.1.24) | H2O + Taurodeoxycholic acid -> deoxycholic acid + Taurine | extracellular space | - | BAC51N_RS09035 or WP_003325488.1 or BAC51N_RS10765 or WP_003327425.1 or WP_003325300.1 or BAC51N_RS04210 or WP_003327472.1 or WP_013390669.1 or WP_003328809.1 or WP_003326015.1 or BAC51N_RS15400 or BAC51N_RS17265 | -

Genes: WP_013390661.1, WP_003327472.1, WP_003328809.1, WP_013390669.1, WP_003326015.1, BAC51N_RS15400, BAC51N_RS17265, BAC51N_RS09035, WP_003325488.1, BAC51N_RS10765, WP_003327425.1, WP_003325300.1, BAC51N_RS04210, WP_003327006.1, BAC51N_RS07615

Subsystem: Bile acid metabolism